Alternate Carbon Metabolism in Yarrowia lipolytica CLIB122
Subsystem of Kavšček2015 - Genome-scale metabolic model of Yarrowia lipolytica (iMK735) (27410/group-assingment-team-10), a genome-scale metabolic model of Yarrowia lipolytica CLIB122. It holds 17 reactions and 23 genes.

1. 1 3 beta glucan synthase (13GS), EC 2.4.1.34
   UDPglucose -> 1 3 beta D Glucan + H + UDP  (cytosol)
   Genes: YALI0C01411g and YALI0E21021g

2. glycogen synthase UDPGlc (GLCS2), EC 2.4.1.11
   UDPglucose -> glycogen + H + UDP  (cytosol)
   Genes: YALI0F18502g

3. glycogen phosphorylase (GLCP), EC 2.4.1.1
   glycogen + Phosphate -> D Glucose 1 phosphate  (cytosol)
   Genes: YALI0F04169g

4. glycogen starch synthase (GLYGS), EC 2.4.1.11
   H2O + UDPglucose -> 1 4 alpha D Glucosyl n + H + UDP  (cytosol)
   Genes: YALI0F18502g

5. 1 4 alpha glucan branching enzyme (GBEZ), EC 2.4.1.18
   1 4 alpha D Glucosyl n -> glycogen + H2O  (cytosol)
   Genes: YALI0C06798g

6. hydroxyacylglutathione hydrolase mitochondrial (GLYOXm), EC 3.1.2.6
   H2O + R S Lactoylglutathione -> Reduced glutathione + H + D Lactate  (mitochondria)
   Genes: YALI0D06974g

7. D lactate dehydrogenase mitochondrial (D_LACDm), EC 1.1.2.4
   2 Ferricytochrome c + D Lactate -> 2 Ferrocytochrome c + Pyruvate  (mitochondria)
   Genes: YALI0E03212g

8. L Lactate dehydrogenase mitochondrial (L_LACDm), EC 1.1.2.3
   2 Ferricytochrome c + L Lactate -> 2 Ferrocytochrome c + Pyruvate  (mitochondria)
   Genes: YALI0E21307g

9. L sorbitol dehydrogenase L sorbose producing (SBTD_L), EC 1.1.1.14
   NAD+ + L Sorbitol -> H + Nicotinamide adenine dinucleotide reduced + L Sorbose  (cytosol)
   Genes: YALI0D01738g or YALI0C06171g or YALI0E12463g or YALI0A15147g or YALI0F25003g or YALI0F08129g or YALI0B08404g or YALI0E19921g or YALI0F29623g

10. alpha alpha trehalose phosphate synthase UDP forming (TRE6PS), EC 2.4.1.15
   D Glucose 6 phosphate + UDPglucose -> H + alpha alpha Trehalose 6 phosphate + UDP  (cytosol)
   Genes: YALI0D14476g and YALI0E14685g and YALI0E31086g

11. trehalose phosphatase (TRE6PP), EC 3.1.3.12
   H2O + alpha alpha Trehalose 6 phosphate -> Phosphate + Trehalose  (cytosol)
   Genes: YALI0D14476g or YALI0E31086g

12. alpha alpha trehalase (TREH), EC 3.2.1.28
   H2O + Trehalose -> 2 D Glucose  (cytosol)
   Genes: YALI0D15598g

13. D sorbitol reductase (SBTR), EC 1.1.1.21
   D Glucose + H + Nicotinamide adenine dinucleotide phosphate reduced -> NADP+ + D Sorbitol  (cytosol)
   Genes: YALI0D07634g Closed in the default model.

14. D sorbitol dehydrogenase D fructose producing (SBTD_D2), EC 1.1.1.14
   NAD+ + D Sorbitol -> D Fructose + H + Nicotinamide adenine dinucleotide reduced  (cytosol)
   Genes: YALI0E12463g

15. alpha alpha trehalase vacuolar (TREHv), EC 3.2.1.28
   H2O + Trehalose -> 2 D Glucose  (vacuole)
   Genes: YALI0D15598g

16. hydroxyacylglutathione hydrolase (GLYOX), EC 3.1.2.6
   H2O + R S Lactoylglutathione -> Reduced glutathione + H + D Lactate  (cytosol)
   Genes: YALI0D06974g

17. lactoylglutathione lyase (LGTHL), EC 4.4.1.5
   Reduced glutathione + Methylglyoxal -> R S Lactoylglutathione  (cytosol)
   Genes: YALI0E24057g

Genes: YALI0C01411g, YALI0E21021g, YALI0E03212g, YALI0C06798g, YALI0F04169g, YALI0F18502g, YALI0D06974g, YALI0E24057g, YALI0E21307g, YALI0E12463g, YALI0D01738g, YALI0C06171g, YALI0A15147g, YALI0F25003g, YALI0F08129g, YALI0B08404g, YALI0E19921g, YALI0F29623g, YALI0D07634g, YALI0D14476g, YALI0E31086g, YALI0E14685g, YALI0D15598g